Phenylobacterium-zucineum (paromita98/RECONSTRUCTION-OF-GENOME-SCALE-METABOLIC-MODEL): sulfide oxidation IV (metazoa)
Organism: Phenylobacterium zucineum
4 reactions.

reaction | equation | compartment | EC | gene rule | PMID
Sulfur:oxygen oxidoreductase | H2O + O2 + S → H+ + Sulfite | cytosol | 1.13.11.18 | - | -
thiosulfate:cyanide sulfurtranserase | HCN + H2S2O3 → H+ + Sulfite + Thiocyanate | cytosol | 2.8.1.1 | - | -
S-sulfanylglutathione:oxygen oxidoreductase | H2O + O2 + S-Sulfanylglutathione → 2 H+ + GSH + Sulfite | cytosol | 1.13.11.18 | - | -
R08677 | H+ + GSH + S ⇌ S-Sulfanylglutathione | cytosol | 1.13.11.18 | - | -